One subsystem of iCre1355_hetero (FarukEfe/McMasterU-iGEM-2025-Modelling), a genome-scale metabolic model of Chlamydomonas reinhardtii: 8 reactions and 15 genes.

reaction | equation | compartment | EC | gene rule | PMID
agmatine deiminase, nucleus | Agmatine + H2O + H+ => N-carbamoylputrescine + Ammonium | nucleus | 3.5.3.12 | Cre01.g009350.t1.2 or Cre01.g053300.t1.1 | -
arginine decarboxylase, mitochondrial | L-Arginine + H+ => Agmatine + CO2 | mitochondria | - | Cre02.g105150.t1.1 | -
agmatine deiminase, mitochondria | Agmatine + H2O + H+ => N-carbamoylputrescine + Ammonium | mitochondria | 3.5.3.12 | Cre01.g009350.t1.2 or Cre01.g053300.t1.1 | -
N-carbamoylputrescine amidase | N-carbamoylputrescine + H2O + H+ => Putrescine + CO2 + Ammonium | mitochondria | 3.5.1.53 | Cre12.g535750.t1.1 or Cre01.g035300.t1.2 | -
putrescine:oxygen oxidoreductase | Putrescine + O2 + H2O <=> 4-Aminobutanal + Ammonium + Hydrogen peroxide | mitochondria | 1.4.3.10, 1.4.3.22, 1.4.3.6 | Cre13.g572750.t1.1 or Cre13.g572750.t2.1 or Cre13.g572750.t3.1 | -
4-Aminobutyraldehyde:NAD+ oxidoreductase | 4-Aminobutanal + Nicotinamide adenine dinucleotide phosphate + H2O => 4-Aminobutanoate + Nicotinamide adenine dinucleotide phosphate - reduced + 2 H+ | mitochondria | 1.2.1, 1.2.1.3 | Cre12.g500150.t1.1 | -
ornithine decarboxylase | L-Ornithine + H+ => Putrescine + CO2 | cytosol | - | Cre16.g683371.t1.1 or Cre03.g159500.t1.2 or Cre03.g159500.t2.1 or Cre03.g159500.t3.1 or Cre03.g159500.t4.1 or Cre03.g159500.t5.1 | -
ornithine decarboxylase, chloroplast | L-Ornithine + H+ => Putrescine + CO2 | chloroplast | 4.1.1.17 | Cre16.g683371.t1.1 or Cre03.g159500.t1.2 or Cre03.g159500.t2.1 or Cre03.g159500.t3.1 or Cre03.g159500.t4.1 or Cre03.g159500.t5.1 | -

Genes: Cre13.g572750.t1.1, Cre13.g572750.t2.1, Cre13.g572750.t3.1, Cre12.g500150.t1.1, Cre01.g009350.t1.2, Cre01.g053300.t1.1, Cre02.g105150.t1.1, Cre12.g535750.t1.1, Cre01.g035300.t1.2, Cre16.g683371.t1.1, Cre03.g159500.t1.2, Cre03.g159500.t2.1, Cre03.g159500.t3.1, Cre03.g159500.t4.1, Cre03.g159500.t5.1

Subsystem: Polyamine metabolism